De Novo Triacylglycerol Biosynthesis TG(22:0/i-19:0/i-19:0) (SMP0102739, PW103779)

Organism: Mus musculus
Category: Metabolic

Summary:
A triglyceride (TG, triacylglycerol, TAG, or triacylglyceride) is an ester derived from glycerol and three fatty acids. Triglycerides are the main constituents of body fat in humans and other animals, as well as vegetable fat. They are also present in the blood to enable the bidirectional transference of adipose fat and blood glucose from the liver, and are a major component of human skin oils (Wikipedia). De novo biosynthesis of triglycerides is also known as the phosphatidic acid pathway, and it is mainly associated with the liver and adipose tissue. All membrane-localized enzymes are coloured dark green in the image. First, dihydroxyacetone phosphate (or glycerone phosphate) from glycolysis is used by the cytosolic enzyme glycerol-3-phosphate dehydrogenase [NAD(+)] to synthesize sn-glycerol 3-phosphate. Second, the mitochondrial outer membrane enzyme glycerol-3-phosphate acyltransferase esterifies an acyl-group to the sn-1 position of sn-glycerol 3-phosphate to form 1-acyl-sn-glycerol 3-phosphate (lysophosphatidic acid or LPA). The next three steps are localized to the endoplasmic reticulum membrane. The enzyme 1-acyl-sn-glycerol-3-phosphate acyltransferase converts LPA into phosphatidic acid (1,2-diacyl-sn-glycerol 3-phosphate) by esterifying an acyl-group to the sn-2 position of the glycerol backbone. Next, magnesium-dependent phosphatidate phosphatase catalyzes the conversion of phosphatidic acid into diacylglycerol. Last, the enzyme diacylglycerol O-acyltransferase synthesizes triacylglycerol from diacylglycerol and a fatty acyl-CoA.

Steps:
1. NADH + Dihydroxyacetone phosphate + Hydrogen Ion => NAD + Glycerol 3-phosphate; catalyst: Glycerol-3-phosphate dehydrogenase [NAD(+)], cytoplasmic (Gpd1)
2. Docosanoyl-CoA + Glycerol 3-phosphate => Coenzyme A + LPA(22:0/0:0); catalyst: Glycerol-3-phosphate acyltransferase 1, mitochondrial (Gpam)
3. Transport: LPA(22:0/0:0) [Mitochondrial Outer Membrane] => LPA(22:0/0:0) [Endoplasmic Reticulum Membrane]
4. Isononadecanoyl-CoA + LPA(22:0/0:0) => Coenzyme A + PA(22:0/i-19:0); catalyst: 1-acyl-sn-glycerol-3-phosphate acyltransferase beta (Agpat2)
5. Water + PA(22:0/i-19:0) => DG(22:0/i-19:0/0:0) + Phosphate; catalyst: Phosphatidate phosphatase LPIN1 (Lpin1)
6. Isononadecanoyl-CoA + DG(22:0/i-19:0/0:0) => Coenzyme A + TG(22:0/i-19:0/i-19:0); catalyst: Diacylglycerol O-acyltransferase 1 (Dgat1)

Linked pathways:
Glycolysis via Dihydroxyacetone phosphate

Proteins:
Diacylglycerol O-acyltransferase 1 (Dgat1, Q9Z2A7); Glycerol-3-phosphate acyltransferase 1, mitochondrial (Gpam, Q61586); Phosphatidate phosphatase LPIN1 (Lpin1, Q91ZP3); 1-acyl-sn-glycerol-3-phosphate acyltransferase beta (Agpat2, Q8K3K7); Glycerol-3-phosphate dehydrogenase [NAD(+)], cytoplasmic (Gpd1, P13707)

Metabolites:
Coenzyme A; DG(22:0/i-19:0/0:0); Dihydroxyacetone phosphate; Docosanoyl-CoA; Glycerol 3-phosphate; Hydrogen Ion; Isononadecanoyl-CoA; LPA(22:0/0:0); NAD; NADH; PA(22:0/i-19:0); Phosphate; TG(22:0/i-19:0/i-19:0); Water